411489.0 (lanl/friendlyNets): Glycine, serine and threonine metabolism
Organism: Clostridium sp. L2-50
15 reactions and 15 genes.
The model file names no subsystems; reactions are grouped by the subsystem or pathway that their identifiers have in BiGG, VMH, KEGG or MetaCyc, so a group may be only a fragment of its pathway.

1. ATP:L-aspartate 4-phosphotransferase, EC 2.7.2.4
   ATP + L-Aspartate <-> 4-Phospho-L-aspartate + ADP  (cytosol)
   Genes: EDO57905.1

2. L-Aspartate-4-semialdehyde:NADP+ oxidoreductase (phosphorylating), EC 1.2.1.11
   NADPH + H+ + 4-Phospho-L-aspartate -> NADP + Phosphate + L-Aspartate4-semialdehyde  (cytosol)
   Genes: EDO56550.1

3. L-Homoserine:NAD+ oxidoreductase, EC 1.1.1.3
   L-Homoserine + NAD <-> NADH + H+ + L-Aspartate4-semialdehyde  (cytosol)
   Genes: EDO57964.1

4. L-Homoserine:NADP+ oxidoreductase, EC 1.1.1.3
   NADP + L-Homoserine <-> NADPH + H+ + L-Aspartate4-semialdehyde  (cytosol)
   Genes: EDO57964.1

5. ATP:(R)-glycerate 3-phosphotransferase, EC 2.7.1.31
   Glycerate + ATP -> 3-Phosphoglycerate + ADP + H+  (cytosol)
   Genes: EDO56635.1

6. 3-Phospho-D-glycerate:NAD+ 2-oxidoreductase, EC 1.1.1.95
   NAD + 3-Phosphoglycerate <-> 3-Phosphonooxypyruvate + NADH + H+  (cytosol)
   Genes: EDO56551.1 or EDO58814.1

7. 3-Phosphoserine:2-oxoglutarate aminotransferase, EC 2.6.1.52
   2-Oxoglutarate + phosphoserine <-> L-Glutamate + 3-Phosphonooxypyruvate  (cytosol)
   Genes: EDO56552.1

8. 5,10-Methylenetetrahydrofolate:glycine hydroxymethyltransferase, EC 2.1.2.1
   H2O + Glycine + 5-10-Methylenetetrahydrofolate <-> Tetrahydrofolate + L-Serine  (cytosol)
   Genes: EDO58591.1 or EDO58590.1

9. L-serine ammonia-lyase, EC 4.2.1.13, 4.3.1.17, 4.3.1.19
   L-Serine -> NH3 + Pyruvate  (cytosol)
   Genes: EDO56974.1 or EDO59155.1

10. L-serine hydro-lyase [adding 1-C-(indol-3-yl)glycerol 3-phosphate; L-tryptophan and glyceraldehyde-3-phosphate-forming], EC 4.2.1.20
   L-Serine + Indoleglycerol phosphate -> H2O + L-Tryptophan + Glyceraldehyde3-phosphate  (cytosol)
   Genes: EDO58279.1 and EDO58278.1

11. L-serine hydro-lyase (adding homocysteine; L-cystathionine-forming), EC 4.2.1.22
   L-Serine + Homocysteine -> H2O + (2R)-2-azaniumyl-4-{[(2R)-2-azaniumyl-2-carboxylatoethyl]sulfanyl}butanoate  (cytosol)

12. ATP:L-homoserine O-phosphotransferase, EC 2.7.1.39
   ATP + L-Homoserine -> O-Phospho-L-homoserine + ADP + H+  (cytosol)
   Genes: EDO58200.1

13. O-phospho-L-homoserine phosphate-lyase (adding water;L-threonine-forming), EC 4.2.3.1, 4.2.99.2
   H2O + O-Phospho-L-homoserine -> Phosphate + L-Threonine  (cytosol)
   Genes: EDO58621.1

14. L-threonine ammonia-lyase (2-oxobutanoate-forming), EC 4.3.1.19
   L-Threonine -> 2-Oxobutyrate + NH3  (cytosol)
   Genes: EDO59155.1

15. O-phospho-L-serine phosphohydrolase, EC 3.1.3.3
   phosphoserine + H2O -> Phosphate + L-Serine  (cytosol)
   Genes: EDO58200.1